Thiamine metabolism in halophilic archaeon DL31
Subsystem of Path2Models BMID000000141091, a genome-scale metabolic model of halophilic archaeon DL31. It holds 9 reactions and 8 genes.
The model assigns no subsystems; reactions are grouped by the KEGG pathway of their KEGG reaction, so a group may be only a fragment of its pathway. Arrows are two-way because the pipeline did not curate directions.

1. Thiamin hydrolase (MNXR59331_i), EC 3.5.99.2
   H2O + Thiamine <-> H(+) + 4-amino-5-hydroxymethyl-2-methylpyrimidine + 5-(2-hydroxyethyl)-4-methylthiazole  (intracellular)
   Genes: Halar_1067 or Halar_1068
   KEGG R02133

2. ATP:4-amino-5-hydroxymethyl-2-methylpyrimidine 5-phosphotransferase (MNXR2985_i), EC 2.7.1.49
   H(+) + ADP + 4-amino-2-methyl-5-phosphonatomethylpyrimidine(2-) <-> ATP + 4-amino-5-hydroxymethyl-2-methylpyrimidine  (intracellular)
   Genes: Halar_1066 or MetaCyc_GJDQ_354_MONOMER
   KEGG R03471

3. ATP:4-methyl-5-(2-hydroxyethyl)-thiazole 2-phosphotransferase (MNXR2946_i), EC 2.7.1.50
   H(+) + ADP + 4-methyl-5-(2-phosphonatooxyethyl)thiazole(2-) <-> ATP + 5-(2-hydroxyethyl)-4-methylthiazole  (intracellular)
   KEGG R04448

4. L-cysteine:[ThiI] sulfurtransferase (MNXR48815_i), EC 2.8.1.7
   L-cysteine zwitterion + [Enzyme]-cysteine <-> L-alanine zwitterion + [Enzyme]-S-sulfanylcysteine  (intracellular)
   Genes: Halar_0965
   KEGG R07460

5. R07461 (MNXR17315_i)
   [Enzyme]-S-sulfanylcysteine + C15813 <-> C15814  (intracellular)
   Genes: Halar_3544
   KEGG R07461

6. ATP:4-amino-2-methyl-5-phosphomethylpyrimidine phosphotransferase (MNXR55840_i), EC 2.7.4.7
   2-Methyl-4-amino-5-hydroxymethylpyrimidine diphosphate + ADP <-> ATP + 4-amino-2-methyl-5-phosphonatomethylpyrimidine(2-)  (intracellular)
   Genes: Halar_1066 or MetaCyc_GJDQ_354_MONOMER
   KEGG R04509

7. 2-methyl-4-amino-5-hydroxymethylpyrimidine-diphosphate:4-methyl-5-(2-phosphoethyl)-thiazole 2-methyl-4-aminopyridine-5-methenyltransferase (MNXR55960_i), EC 2.5.1.3
   H(+) + 2-Methyl-4-amino-5-hydroxymethylpyrimidine diphosphate + 4-methyl-5-(2-phosphonatooxyethyl)thiazole(2-) <-> diphosphate(3-) + thiamine(1+) monophosphate(2-)  (intracellular)
   Genes: MetaCyc_GJDQ_354_MONOMER
   KEGG R03223

8. ATP:thiamin-phosphate phosphotransferase (MNXR55959_i), EC 2.7.4.16
   ATP + thiamine(1+) monophosphate(2-) <-> ADP + Thiamine diphosphate  (intracellular)
   Genes: Halar_2694 or MetaCyc_GJDQ_2006_MONOMER
   KEGG R00617

9. Thiamin diphosphate phosphohydrolase (MNXR55934_i), EC 3.6.1.15
   H2O + Thiamine diphosphate <-> H(+) + thiamine(1+) monophosphate(2-) + phosphate  (intracellular)
   Genes: Halar_2694
   KEGG R00615